Pathway: Protein export - Candidatus Karelsulcia muelleri SMDSEM
KEGG pathway sms03060
Organism: Candidatus Karelsulcia muelleri SMDSEM (Prokaryotes > Bacteria > Bacteroidota > Karelsulcia)
The steps and any description are KEGG's general ones. This genome's genes are matched to them by orthology.
Class: Genetic Information Processing > Folding, sorting and degradation

The protein export is the active transport of proteins from the cytoplasm to the exterior of the cell, or to the periplasmic compartment in Gram-negative bacteria. The sec dependent pathway is the general protein export system that transports newly synthesized proteins into or across the cell membrane. The translocation channel is formed from a conserved trimeric membrane protein complex, called the Sec61/SecY complex. The twin-arginine translocation (Tat) pathway is another protein transport system that transports folded proteins in bacteria, archaea, and chloroplasts. Many Tat systems comprise three functionally different membrane proteins, TatA, TatB, and TatC, but TatA and TatE seem to have overlapping functions, with TatA having by far the more important role.

Genes:
- yidC (SMDSEM_003): putative inner membrane protein translocase component YidC [K03217]
- secA (SMDSEM_142): translocase secA [K03070; EC 7.4.2.8]
- SMDSEM_086: putative Sec-independent tatA/E protein translocase [K03116]
- tatC (SMDSEM_193): putative Sec-independent protein translocase TatC [K03118]
- lepB (SMDSEM_182): signal peptidase I [K03100; EC 3.4.21.89]
- SMDSEM_020: putative signal peptidase [K03101; EC 3.4.23.36]
